Bradyrhizobium_sp__Leaf396_SEED_model (roschlec/phdproject), a genome-scale metabolic model of Bradyrhizobium sp. Leaf396: subsystems with one or two reactions
The model file names no subsystems; reactions are grouped by the subsystem or pathway that their identifiers have in BiGG, VMH, KEGG or MetaCyc, so a group may be only a fragment of its pathway.

1. beta-D-Galactosyl-1,4-beta-D-glucosylceramide galactohydrolase, EC 3.2.1.23
   H2O + LacCer <-> Galactose + Glucocerebroside  (cytosol_0)
   Genes: fig|1736363.4.peg.3861 or fig|1736363.4.peg.1073
2. beta-D-Galactosyl-1,4-beta-D-glucosylceramide galactohydrolase, EC 3.2.1.23
   H2O + LacCer <-> beta D-Galactose + Glucocerebroside  (cytosol_0)
   Genes: fig|1736363.4.peg.3861 or fig|1736363.4.peg.1073
Subsystem: Sphingolipid metabolism

1. Isochorismate pyruvate-hydrolase, EC 3.3.2.1
   H2O + Isochorismate -> Pyruvate + 2,3-Dihydroxy-2,3-dihydrobenzoate  (cytosol_0)
   Genes: fig|1736363.4.peg.7047 or fig|1736363.4.peg.1424
Subsystem: Biosynthesis of siderophore group nonribosomal peptides

1. UDP apiose apigenin 7 O beta D glucoside 2 O beta D apiofuranosyltransferase, EC 2.4.2.25
   UDP-apiose + Cosmetin <-> UDP + Apiin  (cytosol_0)
   Genes: fig|1736363.4.peg.2730
2. S Adenosyl L methionine 5 7 4 trihydroxyflavone 4 O methyltransferase, EC 2.1.1.75
   S-Adenosyl-L-methionine + Apigenin <-> S-Adenosyl-homocysteine + H+ + Acacetin  (cytosol_0)
   Genes: fig|1736363.4.peg.69
Subsystem: Flavone and flavonol biosynthesis

1. cyclohexane 1 2 dione acylhydrolase decyclizing, EC 3.7.1.11
   H+ + 6-Oxohexanoate <-> H2O + Cyclohexan-1,2-dione  (cytosol_0)
   Genes: fig|1736363.4.peg.6071
2. Cyclohexylamine:oxygen oxidoreductase (deaminating), EC 1.4.3.12
   H2O + O2 + Cyclohexanamine <-> NH3 + H2O2 + Cyclohexanone  (cytosol_0)
   Genes: fig|1736363.4.peg.1209
Subsystem: Caprolactam degradation

1. Guanosine aminohydrolase, EC 3.5.4.15
   H2O + H+ + Guanosine <-> NH3 + Xanthosine  (cytosol_0)
   Genes: fig|1736363.4.peg.6954
Subsystem: superpathway of purines degradation in plants

1. Spermidine putrescine 4 aminobutyltransferase propane 1 3 diamine forming, EC 2.5.1.44, 2.5.1.45
   Putrescine + Spermidine <-> 1,3-Propanediamine + Homospermidine  (cytosol_0)
   Genes: fig|1736363.4.peg.4611
Subsystem: homospermidine biosynthesis

1. sn glycerol 3 phosphate ubiquinone 8 oxidoreductase, EC 1.1.5.3, 1.1.99.5
   Glycerol-3-phosphate + Ubiquinone-8 -> Glycerone-phosphate + Ubiquinol-8  (cytosol_0)
   Genes: fig|1736363.4.peg.1317
2. anaerobic glycerol 3 phosphate dehydrogenase, EC 1.1.5.3, 1.1.99.5
   Glycerol-3-phosphate + 2-Demethylmenaquinone 8 -> Glycerone-phosphate + 2-Demethylmenaquinol 8  (cytosol_0)
   Genes: fig|1736363.4.peg.1317
Subsystem: glycerol-3-phosphate to cytochrome bo oxidase electron transfer

1. diphosphate phosphohydrolase, EC 3.6.1.1
   H2O + PPi -> 2 Phosphate + H+  (cytosol_0)
   Genes: fig|1736363.4.peg.6275
Subsystem: (aminomethyl)phosphonate degradation

1. Putrescine:putrescine 4-aminobutyltransferase (ammonia-forming), EC 2.5.1.44
   2 Putrescine <-> NH3 + Homospermidine  (cytosol_0)
   Genes: fig|1736363.4.peg.4611
Subsystem: Tropane, piperidine and pyridine alkaloid biosynthesis

1. CTP:ethanolamine-phosphate cytidylyltransferase, EC 2.7.7.14
   CTP + Ciliatine <-> PPi + H+ + CMPciliatine  (cytosol_0)
   Genes: fig|1736363.4.peg.6149
2. rxn02962, EC 4.99.1.-
   H2O2 + Ciliatine <-> Phosphate + H+ + Aminoethanol  (cytosol_0)
   Genes: fig|1736363.4.peg.2232
Subsystem: Phosphonate and phosphinate metabolism

1. rxn03872, EC 3.1.2.-, 3.7.1.21
   H2O + 6-Oxo-2-hydroxycyclohexane-1-carboxyl-CoA <-> H+ + 3-Hydroxypimelyl-CoA  (cytosol_0)
   Genes: fig|1736363.4.peg.3852
Subsystem: anaerobic aromatic compound degradation (Thauera aromatica)

1. Fe2 plus NAD plus oxidoreductase, EC 1.16.1.7
   NAD + H+ + 2 Fe2+ <-> NADH + 2 fe3  (cytosol_0)
   Genes: fig|1736363.4.peg.3600
Subsystem: iron reduction and absorption

1. galactarate hydro lyase 5 dehydro 4 deoxy D glucarate forming, EC 4.2.1.42
   D-Mucic acid -> H2O + 5-Dehydro-4-deoxy-D-glucarate  (cytosol_0)
   Genes: fig|1736363.4.peg.4638 or fig|1736363.4.peg.3656
2. 2-Dehydro-3-deoxy-L-arabinonate hydro-lyase, EC 4.2.1.141, 4.2.1.43
   2-Dehydro-3-deoxy-L-pentonate -> H2O + 2,5-Dioxopentanoate  (cytosol_0)
   Genes: fig|1736363.4.peg.1672 or (fig|1736363.4.peg.1389 or fig|1736363.4.peg.7366)
Subsystem: Ascorbate and aldarate metabolism

1. 2-deoxy-D-gluconate 3-dehydrogenase, EC 1.1.1.125
   NAD + 2-Deoxy-D-gluconate <-> NADH + H+ + 3-Dehydro-2-deoxy-D-gluconate  (cytosol_0)
   Genes: fig|1736363.4.peg.312
Subsystem: 2-deoxy-D-glucose 6-phosphate degradation

1. N D 1 carboxyethyl beta alanine NAD plus oxidoreductase beta alanine forming, EC 1.5.1.26
   H2O + NAD + beta-Alanopine <-> NADH + Pyruvate + H+ + beta-Alanine  (cytosol_0)
   Genes: fig|1736363.4.peg.3059
Subsystem: pyruvate fermentation to opines

1. L-Citrulline N5-carbamoyldihydrolase, EC 3.5.1.20
   H2O + 2 H+ + Citrulline <-> CO2 + NH3 + Ornithine  (cytosol_0)
   Genes: fig|1736363.4.peg.12 or fig|1736363.4.peg.13
Subsystem: L-proline biosynthesis II (from arginine)

1. UDP N acetyl D mannosamine N acetyl beta D glucosaminyldiphosphoundecaprenol beta 1 4 N acetylmannosaminyltransferase, EC 2.4.1.187
   UDP-N-acetyl-D-mannosamine + Undecaprenyl diphospho N-acetyl-glucosamine <-> UDP + N-Acetyl-beta-D-mannosaminyl-1,4-N-acetyl-D- glucosaminyldiphosphoundecaprenol  (cytosol_0)
   Genes: fig|1736363.4.peg.4495
Subsystem: poly(ribitol phosphate) wall teichoic acid biosynthesis I (B. subtilis)

1. anhydrotetracycline,NADPH:oxygen oxidoreductase (6-hydroxylating), EC 1.14.13.38
   NADPH + O2 + H+ + Anhydrotetracycline <-> H2O + NADP + 12-Dehydrotetracycline  (cytosol_0)
   Genes: fig|1736363.4.peg.3711
Subsystem: Tetracycline biosynthesis

1. sucrose sucrose 1 beta D fructosyltransferase, EC 2.4.1.99
   2 Sucrose <-> D-Glucose + 1F-beta-D-Fructosylsucrose  (cytosol_0)
   Genes: fig|1736363.4.peg.2179
Subsystem: fructan biosynthesis

1. 3beta-Hydroxyandrost-5-en-17-one 3-sulfate sulfohydrolase, EC 3.1.6.2
   H2O + Dehydroepiandrosterone sulfate <-> Sulfate + H+ + DHA  (cytosol_0)
   Genes: fig|1736363.4.peg.1070
Subsystem: Steroid hormone biosynthesis

1. ATP 3 dephospho CoA 5 triphosphoribosyltransferase, EC 2.4.2.52, 2.7.8.25
   ATP + Dephospho-CoA <-> Adenine + 2'-(5''-triphosphoribosyl)-3'-dephospho-CoA  (cytosol_0)
   Genes: fig|1736363.4.peg.2816 or fig|1736363.4.peg.3500
Subsystem: citrate lyase activation

1. acyl CoA sn glycerol 3 phosphate 1 O acyltransferase, EC 2.3.1.15
   Glycerol-3-phosphate + strcoa -> CoA + 1-octadecanoyl-sn-glycerol 3-phosphate  (cytosol_0)
   Genes: fig|1736363.4.peg.6529 and fig|1736363.4.peg.6607
Subsystem: superpathway of phospholipid biosynthesis I (bacteria)

1. S-adenosyl-L-methionine:(S)-coclaurine-N-methyltransferase, EC 2.1.1.115, 2.1.1.140
   S-Adenosyl-L-methionine + (S)-Coclaurine <-> S-Adenosyl-homocysteine + H+ + (S)-N-Methylcoclaurine  (cytosol_0)
   Genes: fig|1736363.4.peg.1446
Subsystem: Isoquinoline alkaloid biosynthesis

1. rxn03762, EC 2.5.1.66
   L-Arginine + Glyceraldehyde3-phosphate <-> Phosphate + H+ + L-N2-(2-Carboxyethyl)arginine  (cytosol_0)
   Genes: fig|1736363.4.peg.607
Subsystem: Clavulanic acid biosynthesis

1. (S)-3-Hydroxybutanoyl-CoA:NADP+ oxidoreductase, EC 1.1.1.157, 1.1.1.36
   NADP + 3-Hydroxybutanoyl-CoA <-> NADPH + 2 H+ + Acetoacetyl-CoA  (cytosol_0)
   Genes: fig|1736363.4.peg.3815 or fig|1736363.4.peg.3718 or fig|1736363.4.peg.4278
Subsystem: acetyl-CoA fermentation to butanoate II

1. rxn07261, EC 2.7.8.1
   CMP + 2 H+ + Plasmenylethanolamine <-> CDPethanolamine + 1-Alkenyl-2-acylglycerol  (cytosol_0)
   Genes: fig|1736363.4.peg.2974
2. CDPethanolamine 1 alkyl 2 acylglycerol ethanolaminephosphotransferase, EC 2.7.8.1
   CDPethanolamine + 1-Alkyl-2-acylglycerol <-> CMP + 2 H+ + 1-Alkyl-2-acylglycerophosphoethanolamine  (cytosol_0)
   Genes: fig|1736363.4.peg.2974
Subsystem: Ether lipid metabolism

1. UDP galactose:undecaprenyl-phosphate galactose phosphotransferase, EC 2.7.8.6
   UDP-galactose + Undecaprenylphosphate <-> UMP + alpha-D-Galactosyl-diphosphoundecaprenol  (cytosol_0)
   Genes: fig|1736363.4.peg.7343
Subsystem: succinoglycan biosynthesis

1. S Adenosyl L methionine 16 methoxy 2 3 dihydro 3 hydroxytabersonine N methyltransferase, EC 2.1.1.99
   S-Adenosyl-L-methionine + 16-Methoxy-2,3-dihydro-3-hydroxytabersonine <-> S-Adenosyl-homocysteine + H+ + Deacetoxyvindoline  (cytosol_0)
   Genes: fig|1736363.4.peg.201
Subsystem: Indole alkaloid biosynthesis

1. ornithine racemase, EC 5.1.1.10, 5.1.1.12, 5.1.1.9
   Ornithine <-> D-Ornithine  (cytosol_0)
   Genes: fig|1736363.4.peg.1718 or fig|1736363.4.peg.5507 or fig|1736363.4.peg.1323
2. arginine racemase, EC 5.1.1.9
   L-Arginine <-> D-Arginine  (cytosol_0)
   Genes: fig|1736363.4.peg.1718 or fig|1736363.4.peg.5507 or fig|1736363.4.peg.1323
Subsystem: D-Arginine and D-ornithine metabolism

1. selenophosphate L seryl tRNASec selenium transferase, EC 2.9.1.1
   H+ + Selenophosphate + L-Seryl-tRNA(Sec) <-> Phosphate + L-Selenocysteinyl-tRNA(Sec)  (cytosol_0)
   Genes: fig|1736363.4.peg.5767
Subsystem: Selenocompound metabolism

1. Superoxide:superoxide oxidoreductase, EC 1.15.1.1
   2 H+ + 2 O2- -> O2 + H2O2  (cytosol_0)
   Genes: fig|1736363.4.peg.560 or fig|1736363.4.peg.4347
Subsystem: superoxide radicals degradation

1. GTP 7,8-8,9-dihydrolase, EC 3.5.4.16
   H2O + GTP -> Formate + H+ + 7,8-Dihydroneopterin 3'-triphosphate  (cytosol_0)
   Genes: (fig|1736363.4.peg.6955 or fig|1736363.4.peg.5998) or fig|1736363.4.peg.942
2. 1,4-dihydroxy-2-naphthoate octaprenyltransferase, EC 2.5.1.74
   Farnesylfarnesylgeraniol + 1-4-Dihydroxy-2-naphthoate -> PPi + 2-Demethylmenaquinol 8 + CO2  (cytosol_0)
   Genes: unknown gene
Subsystem: superpathway of chorismate metabolism

1. Choline sulfate sulfohydrolase, EC 3.1.6.6
   H2O + Choline sulfate -> Sulfate + H+ + Choline  (cytosol_0)
   Genes: fig|1736363.4.peg.1070
Subsystem: choline-O-sulfate degradation

1. Taxa 420 11 dien 5alpha ol NADPH oxygen oxidoreductase 13alpha hyroxylating, EC 1.14.13.77
   NADPH + O2 + H+ + Taxa-4(20),11(12)-dien-5alpha-ol <-> H2O + NADP + Taxa-4(20),11(12)-dien-5alpha,13alpha-diol  (cytosol_0)
   Genes: fig|1736363.4.peg.4266
Subsystem: Diterpenoid biosynthesis

1. 4-Methylcatechol:oxygen 2,3-oxidoreductase(decyclizing), EC 1.13.11.2
   O2 + 4-Methylcatechol <-> H+ + 2-Hydroxy-5-methyl-cis,cis-muconic semialdehyde  (cytosol_0)
   Genes: fig|1736363.4.peg.954
2. 3-Methylcatechol:oxygen 2,3-oxidoreductase(decyclizing), EC 1.13.11.2
   O2 + 3-Methylcatechol <-> H+ + 2-Hydroxy-6-oxo-hept-2,4-dienoate  (cytosol_0)
   Genes: fig|1736363.4.peg.954
Subsystem: Xylene degradation

1. dTDP-4-amino-4,6-dideoxy-D-glucose:2-oxoglutarate aminotransferase, EC 2.6.1.33
   2-Oxoglutarate + dTDP-4-amino-4,6-dideoxy-D-glucose <-> L-Glutamate + dTDP-4-oxo-6-deoxy-D-glucose  (cytosol_0)
   Genes: fig|1736363.4.peg.5603
Subsystem: Polyketide sugar unit biosynthesis

1. rxn03704, EC 1.13.11.2
   O2 + 3-Vinylcatechol <-> H+ + 2-Hydroxy-6-oxoocta-2,4,7-trienoate  (cytosol_0)
   Genes: fig|1736363.4.peg.954
2. AMID5, EC 3.5.1.4
   H2O + Acrylamide -> NH3 + Acrylate  (cytosol_0)
   Genes: fig|1736363.4.peg.5761 or fig|1736363.4.peg.3920 or fig|1736363.4.peg.5372
Subsystem: Styrene degradation

1. Farnesyl diphosphate Isopentenyl diphosphate farnesyl cistransferase, EC 2.5.1.-
   Isopentenyldiphosphate + Farnesyldiphosphate -> PPi + H+ + trans,trans,cis-Geranylgeranyl diphosphate  (cytosol_0)
   Genes: fig|1736363.4.peg.6725 or fig|1736363.4.peg.637
Subsystem: rubber biosynthesis

1. heptosyltransferase I (LPS core synthesis), EC 2.4.-.-
   3 H+ + ADP-L-glycero-D-manno-heptose + kdo2-lipid a -> ADP + heptosyl-kdo2-lipidA  (cytosol_0)
   Genes: unknown gene
2. heptosyltransferase II (LPS core synthesis), EC 2.-.-.-
   ADP-L-glycero-D-manno-heptose + heptosyl-kdo2-lipidA <-> ADP + heptosyl-heptosyl-kdo2-lipidA  (cytosol_0)
   Genes: fig|1736363.4.peg.4903
Subsystem: Lipid A-core biosynthesis (E. coli K-12)

1. dimethylallyl-diphosphate:leachianone-G 2''-dimethylallyltransferase, EC 2.5.1.71
   DMAPP + Leachianone G <-> PPi + H+ + Sophoraflavanone G  (cytosol_0)
   Genes: fig|1736363.4.peg.3065
Subsystem: sophoraflavanone G biosynthesis

1. S-(hydroxymethyl)glutathione:NADP+ oxidoreductase, EC 1.1.1.284
   NADP + S-(Hydroxymethyl)glutathione <-> NADPH + H+ + S-Formylglutathione  (cytosol_0)
   Genes: fig|1736363.4.peg.3823
Subsystem: formaldehyde oxidation II (glutathione-dependent)

1. rxn11040, EC 1.1.1.343, 1.1.1.44
   NAD + 6-Phospho-D-gluconate <-> NADH + CO2 + D-Ribulose5-phosphate  (cytosol_0)
   Genes: fig|1736363.4.peg.2840
Subsystem: heterolactic fermentation

1. CTP:N-methylethanolamine-phosphate cytidylyltransferase, EC 2.7.7.57
   CTP + N-Methylethanolamine phosphate <-> PPi + CDP-N-methylethanolamine  (cytosol_0)
   Genes: fig|1736363.4.peg.451
Subsystem: superpathway of phospholipid biosynthesis II (plants)

1. F1 ATPase, EC 3.6.3.14, 7.1.2.2
   ADP [cytosol_0] + Phosphate [cytosol_0] + 4 H+ [extracellular_0] <-> H2O [cytosol_0] + ATP [cytosol_0] + 3 H+ [cytosol_0]
   Genes: fig|1736363.4.peg.6161 and unknown gene and fig|1736363.4.peg.6159 and unknown gene and fig|1736363.4.peg.6160 and fig|1736363.4.peg.1689 and unknown gene and fig|1736363.4.peg.6158 and fig|1736363.4.peg.6157
Subsystem: ATP biosynthesis

1. S-adenosyl-L-methionine:uroporphyrinogen-III C-methyltransferase, EC 2.1.1.107
   S-Adenosyl-L-methionine + UroporphyrinogenIII <-> S-Adenosyl-homocysteine + H+ + Precorrin 1  (cytosol_0)
   Genes: fig|1736363.4.peg.2232 or fig|1736363.4.peg.4923 or fig|1736363.4.peg.5740
2. S-adenosyl-L-methionine:precorrin-1 C-methyltransferase, EC 2.1.1.107
   S-Adenosyl-L-methionine + Precorrin 1 <-> S-Adenosyl-homocysteine + Precorrin 2  (cytosol_0)
   Genes: fig|1736363.4.peg.5740 or fig|1736363.4.peg.4923 or fig|1736363.4.peg.2232
Subsystem: adenosylcobalamin biosynthesis II (aerobic)

1. Penicillin hydrolase, EC 3.5.2.6
   H2O + Penam <-> H+ + Penicilloic acid  (cytosol_0)
   Genes: fig|1736363.4.peg.6832 or fig|1736363.4.peg.2036 or fig|1736363.4.peg.5404
Subsystem: Penicillin and cephalosporin biosynthesis

1. dihydronicotinamide adenine dinucleotide coenzyme Q reductase, EC 1.6.5.2, 1.6.5.3, 1.6.5.9
   NADH + H+ + Ubiquinone-8 -> NAD + Ubiquinol-8  (cytosol_0)
   Genes: fig|1736363.4.peg.3950 or fig|1736363.4.peg.2478 or fig|1736363.4.peg.5291 or fig|1736363.4.peg.1438
2. fumarate reductase complex ie FRD involved in anaerobic respiration repressed in aerobic respiration, EC 1.3.5.1, 1.3.99.1
   Succinate + Ubiquinone-8 <-> Fumarate + Ubiquinol-8  (cytosol_0)
   Genes: fig|1736363.4.peg.6237 or (fig|1736363.4.peg.6236 and unknown genes and fig|1736363.4.peg.6235 and unknown genes or (fig|1736363.4.peg.6237 and (fig|1736363.4.peg.6238 or fig|1736363.4.peg.3630))
Subsystem: aerobic respiration I (cytochrome c)

1. 3-Ketolactose galactohydrolase, EC 3.2.1.23
   H2O + 3-Ketolactose <-> beta-D-Glucose + 3-Keto-beta-D-galactose  (cytosol_0)
   Genes: fig|1736363.4.peg.1073 or fig|1736363.4.peg.3861
Subsystem: lactose degradation II

1. geranylgeranyl diphosphate isopentenyl diphosphate transtransferase, EC 2.5.1.81
   Isopentenyldiphosphate + Geranylgeranyl diphosphate -> PPi + H+ + pendp  (cytosol_0)
   Genes: fig|1736363.4.peg.5400 or fig|1736363.4.peg.1222
Subsystem: ophiobolin F biosynthesis

1. UDP N acetyl D glucosamine undecaprenyl phosphate N acetyl D glucosamine phosphotransferase, EC 2.7.8.33
   UDP-N-acetylglucosamine + Undecaprenylphosphate <-> UMP + Undecaprenyl diphospho N-acetyl-glucosamine  (cytosol_0)
   Genes: fig|1736363.4.peg.4601
Subsystem: enterobacterial common antigen biosynthesis

1. CMP N acetylneuraminate alpha N acetylneuraminyl 2 3 beta D galactoside alpha 2 8 N acetylneuraminyltransferase, EC 2.4.99.8
   CMP-N-acetylneuraminate + GM3 <-> CMP + H+ + GD3  (cytosol_0)
   Genes: fig|1736363.4.peg.1222 or fig|1736363.4.peg.5400
2. D Galactosyl N acetyl D galactosaminyl N acetylneuraminyl D galactosyl D glucosylceramide galactohydrolase, EC 3.2.1.23
   H2O + GM1 <-> Galactose + GM2  (cytosol_0)
   Genes: fig|1736363.4.peg.3861 or fig|1736363.4.peg.1073
Subsystem: Glycosphingolipid biosynthesis - ganglio series

1. trans 2 hexenoyl CoA reductase NAD plus, EC 1.3.1.44
   NADH + H+ + (2E)-Hexenoyl-CoA -> NAD + Hexanoyl-CoA  (cytosol_0)
   Genes: fig|1736363.4.peg.6041 or fig|1736363.4.peg.4328 or fig|1736363.4.peg.4327 or fig|1736363.4.peg.4329 or fig|1736363.4.peg.7428
Subsystem: pyruvate fermentation to hexanol (engineered)

1. 2-Isopentenyl-diphosphate:ATP delta2-isopentenyltransferase, EC 2.5.1.-, 2.5.1.112
   ATP + DMAPP <-> PPi + H+ + Isopentenyl-ATP  (cytosol_0)
   Genes: fig|1736363.4.peg.5934
2. 2-Isopentenyl-diphosphate:ADP delta2-isopentenyltransferase, EC 2.5.1.-, 2.5.1.112
   ADP + DMAPP <-> PPi + H+ + Isopentenyl-ADP  (cytosol_0)
   Genes: fig|1736363.4.peg.5934
Subsystem: Zeatin biosynthesis

1. 3S citramalyl CoA pyruvate lyase acetyl CoA forming, EC 4.1.3.24, 4.1.3.25
   L-Citramalyl-CoA <-> Pyruvate + Acetyl-CoA + H+  (cytosol_0)
   Genes: fig|1736363.4.peg.6221 or fig|1736363.4.peg.2391
2. 3S citramalyl CoA hydro lyase itaconyl CoA forming, EC 4.2.1.56
   L-Citramalyl-CoA <-> H2O + Itaconyl-CoA  (cytosol_0)
   Genes: fig|1736363.4.peg.3753
Subsystem: C5-Branched dibasic acid metabolism

1. pyruvic cytochrome b1 dehydrogenase, EC 1.2.2.2, 1.2.5.1
   H2O + Pyruvate + Ubiquinone-8 -> CO2 + Acetate + Ubiquinol-8  (cytosol_0)
   Genes: fig|1736363.4.peg.3551
Subsystem: pyruvate to cytochrome bo oxidase electron transfer

1. acyl coenzyme A ligase, EC 6.2.1.3
   ATP + CoA + ocdca -> PPi + AMP + H+ + strcoa  (cytosol_0)
   Genes: fig|1736363.4.peg.5352 or fig|1736363.4.peg.4927 or fig|1736363.4.peg.4809 or fig|1736363.4.peg.7438 or fig|1736363.4.peg.3308 or fig|1736363.4.peg.7417 or fig|1736363.4.peg.589 or fig|1736363.4.peg.3560 or fig|1736363.4.peg.4340 or fig|1736363.4.peg.3369 or fig|1736363.4.peg.49 or fig|1736363.4.peg.7448 or fig|1736363.4.peg.1795 or fig|1736363.4.peg.6037 or fig|1736363.4.peg.5508 or fig|1736363.4.peg.7416 or fig|1736363.4.peg.4321 or fig|1736363.4.peg.7409 or fig|1736363.4.peg.7269 or fig|1736363.4.peg.3716
2. acyl coenzyme A ligase, EC 6.2.1.3
   ATP + CoA + Myristic acid -> PPi + AMP + H+ + Myristoyl-CoA  (cytosol_0)
   Genes: fig|1736363.4.peg.4321 or fig|1736363.4.peg.7409 or fig|1736363.4.peg.7269 or fig|1736363.4.peg.3716 or fig|1736363.4.peg.6037 or fig|1736363.4.peg.1795 or fig|1736363.4.peg.5508 or fig|1736363.4.peg.7416 or fig|1736363.4.peg.7448 or fig|1736363.4.peg.4340 or fig|1736363.4.peg.3369 or fig|1736363.4.peg.49 or fig|1736363.4.peg.589 or fig|1736363.4.peg.3560 or fig|1736363.4.peg.3308 or fig|1736363.4.peg.7417 or fig|1736363.4.peg.4927 or fig|1736363.4.peg.4809 or fig|1736363.4.peg.7438 or fig|1736363.4.peg.5352
Subsystem: long-chain fatty acid activation

1. rxn04658, EC 1.2.1.-
   NADPH + H+ + N2-Acetyl-L-aminoadipyl-delta-phosphate -> NADP + Phosphate + N2-Acetyl-L-aminoadipate semialdehyde  (cytosol_0)
   Genes: fig|1736363.4.peg.6223 or fig|1736363.4.peg.4788
Subsystem: L-lysine biosynthesis V

1. isobutyryl CoA dehydrogenase, EC 1.3.8.-
   FADH2 + Methacrylyl-CoA -> FAD + H+ + Isobutyryl-CoA  (cytosol_0)
   Genes: fig|1736363.4.peg.849
Subsystem: L-valine degradation I

1. 2E 6E farnesyl diphosphate lyase 3E 6E alpha farnesene forming, EC 4.2.3.46
   Farnesyldiphosphate <-> PPi + H+ + alpha-Farnesene  (cytosol_0)
   Genes: fig|1736363.4.peg.1108
Subsystem: Sesquiterpenoid and triterpenoid biosynthesis

1. Succinate:(acceptor) oxidoreductase, EC 1.3.99.1
   Fumarate + FADH2 -> FAD + Succinate + H+  (cytosol_0)
   Genes: fig|1736363.4.peg.6235 or fig|1736363.4.peg.6236 or ((fig|1736363.4.peg.6238 or fig|1736363.4.peg.3630) and fig|1736363.4.peg.6237 and unknown gene)
Subsystem: Carbon fixation pathways in prokaryotes

1. 2 Oxoglutarate dehydrogenase complex, EC 1.2.1.M9, 1.2.4.2, 1.8.1.4
   NAD + CoA + 2-Oxoglutarate <-> NADH + CO2 + Succinyl-CoA  (cytosol_0)
   Genes: fig|1736363.4.peg.6170 or fig|1736363.4.peg.6167 or fig|1736363.4.peg.6169
Subsystem: superpathway of cytosolic glycolysis (plants), pyruvate dehydrogenase and TCA cycle

1. UDPglucose:D-glucose-6-phosphate 1-alpha-D-glucosyltransferase, EC 2.4.1.15
   UDP-glucose + D-glucose-6-phosphate <-> UDP + Trehalose 6-phosphate  (cytosol_0)
   Genes: fig|1736363.4.peg.4439 or fig|1736363.4.peg.3953
Subsystem: trehalose biosynthesis I

1. arsenite transporter via uniport
   Arsenite [cytosol_0] <-> Arsenite [extracellular_0]
   Genes: fig|1736363.4.peg.4081
Subsystem: arsenic detoxification (mammals)

1. S dihydroorotate quinone oxidoreductase, EC 1.3.3.1, 1.3.5.2
   S-Dihydroorotate + Ubiquinone-8 -> Orotate + Ubiquinol-8  (cytosol_0)
   Genes: fig|1736363.4.peg.5216
Subsystem: superpathway of histidine, purine, and pyrimidine biosynthesis

1. D glucose 6 phosphate NADP plus 1 oxidoreductase, EC 1.1.1.363, 1.1.1.49
   NADP + D-glucose-6-phosphate <-> NADPH + H+ + 6-phospho-D-glucono-1-5-lactone  (cytosol_0)
   Genes: fig|1736363.4.peg.2839
Subsystem: pentose phosphate pathway (oxidative branch) I

1. D-Glucose:D-fructose oxidoreductase, EC 1.1.99.28
   D-Glucose + D-Fructose <-> Gluconolactone + Sorbitol  (cytosol_0)
   Genes: fig|1736363.4.peg.1543
Subsystem: sorbitol biosynthesis II

1. S adenosyl L methionine S adenosyl L methionine 3 amino 3 carboxypropyltransferase, EC 2.5.1.43
   3 S-Adenosyl-L-methionine <-> 4 H+ + 3 5-Methylthioadenosine + Nicotianamine  (cytosol_0)
   Genes: fig|1736363.4.peg.2728
Subsystem: 2'-deoxymugineic acid phytosiderophore biosynthesis

1. D-Arabinonate hydro-lyase, EC 4.2.1.5
   D-Arabinonate <-> H2O + 2-Dehydro-3-deoxy-D-xylonate  (cytosol_0)
   Genes: fig|1736363.4.peg.4028 or fig|1736363.4.peg.3309 or fig|1736363.4.peg.3985
Subsystem: superpathway of pentose and pentitol degradation

1. D arabinose 5 phosphate aldose ketose isomerase, EC 5.3.1.13
   D-Ribulose5-phosphate -> D-Arabinose5-phosphate  (cytosol_0)
   Genes: unknown gene
Subsystem: superpathway of (Kdo)2-lipid A biosynthesis